Alanine, aspartate and glutamate metabolism in Butyrivibrio fibrisolvens 16/4
Subsystem of Path2Models BMID000000142299, a genome-scale metabolic model of Butyrivibrio fibrisolvens 16/4. It holds 22 reactions and 21 genes.
The model assigns no subsystems; reactions are grouped by the KEGG pathway of their KEGG reaction, so a group may be only a fragment of its pathway. Arrows are two-way because the pipeline did not curate directions.

reaction | equation | compartment | EC | gene rule | PMID
5-phosphoribosylamine:diphosphate phospho-alpha-D-ribosyltransferase (glutamate-amidating) | H2O + L-glutamine zwitterion + 5-phosphoribosyl diphosphate ⇌ diphosphate(3-) + 5-phosphonato-D-ribosylaminium(1-) + L-glutamate | intracellular | 2.4.2.14 | CIY_14600 | -
hydrogen-carbonate:L-glutamine amido-ligase (ADP-forming, carbamate-phosphorylating) | H2O + 2 ATP + L-glutamine zwitterion + bicarbonate ⇌ 2 H(+) + carbamoyl phosphate(2-) + 2 ADP + L-glutamate + phosphate | intracellular | 6.3.5.5 | CIY_22920 or CIY_22930 | -
carbamoyl-phosphate:L-aspartate carbamoyltransferase | H(+) + N-carbamoyl-L-aspartate(2-) + phosphate ⇌ carbamoyl phosphate(2-) + L-aspartate(1-) | intracellular | 2.1.3.2 | CIY_08600 or CIY_08620 | -
IMP:L-aspartate ligase (GDP-forming) | H(+) + IMP(2-) + L-aspartate(1-) + GTP ⇌ 2 H(+) + GDP(2-) + N(6)-(1,2-dicarboxylatoethyl)-AMP(4-) + phosphate | intracellular | 6.3.4.4 | CIY_19900 | -
N6-(1,2-dicarboxyethyl)AMP AMP-lyase (fumarate-forming) | AMP + fumarate(2-) ⇌ N(6)-(1,2-dicarboxylatoethyl)-AMP(4-) | intracellular | 4.3.2.2 | CIY_14610 | -
L-aspartate:L-glutamine amido-ligase (AMP-forming) | H2O + ATP + L-glutamine zwitterion + L-aspartate(1-) ⇌ H(+) + diphosphate(3-) + AMP + L-asparagine zwitterion + L-glutamate | intracellular | 6.3.5.4 | CIY_15180 or CIY_04320 or CIY_15170 or CIY_15730 | -
L-Asparagine amidohydrolase | NH4(+) + L-aspartate(1-) ⇌ L-asparagine zwitterion + H2O | intracellular | 3.5.1.1, 3.5.1.38, 3.5.5.4 | CIY_04320 or CIY_15180 | -
L-aspartate:ammonia ligase (AMP-forming) | H(+) + diphosphate(3-) + AMP + L-asparagine zwitterion ⇌ NH4(+) + ATP + L-aspartate(1-) | intracellular | 6.3.1.1, 6.3.5.4 | CIY_04320 or CIY_15180 | -
aspartate racemase | D-aspartate(1-) ⇌ L-aspartate(1-) | intracellular | 5.1.1.13 | CIY_31600 | -
L-Aspartic acid:oxygen oxidoreductase (deaminating) | H2O + dioxygen + L-aspartate(1-) ⇌ NH4(+) + hydrogen peroxide + oxaloacetate | intracellular | 1.4.3.15, 1.4.3.16, 1.4.3.2 | CIY_04250 | -
L-Glutamate:NADP+ oxidoreductase (deaminating) | H2O + NADP(+) + L-glutamate ⇌ H(+) + NH4(+) + 2-oxoglutarate + NADPH | intracellular | 1.4.1.13, 1.4.1.2, 1.4.1.3, 1.4.1.4 | CIY_14620 or CIY_15170 or CIY_15730 or CIY_29840 | -
L-Aspartate:2-oxoglutarate aminotransferase | oxaloacetate + L-glutamate ⇌ 2-oxoglutarate + L-aspartate(1-) | intracellular | 2.6.1.1 | CIY_29840 | -
L-Glutamate:NADP+ oxidoreductase (transaminating) | H(+) + 2-oxoglutarate + L-glutamine zwitterion + NADPH ⇌ NADP(+) + 2 L-glutamate | intracellular | 1.4.1.13 | CIY_15170 or CIY_15730 or CIY_14620 or CIY_29840 or CIY_15180 | -
L-glutamate:NAD+ oxidoreductase (transaminating) | H(+) + NADH(2-) + 2-oxoglutarate + L-glutamine zwitterion ⇌ NAD(+) + 2 L-glutamate | intracellular | 1.4.1.14 | CIY_15170 or CIY_15730 or CIY_14620 or CIY_29840 or CIY_15180 | -
L-Glutamate:ammonia ligase (ADP-forming) | H(+) + L-glutamine zwitterion + ADP + phosphate ⇌ NH4(+) + ATP + L-glutamate | intracellular | 6.3.1.2 | CIY_02620 or CIY_15220 | -
L-glutamine:D-fructose-6-phosphate isomerase (deaminating) | L-glutamine zwitterion + beta-D-fructofuranose 6-phosphate(2-) ⇌ 2-ammonio-2-deoxy-D-glucopyranose 6-phosphate(1-) + L-glutamate | intracellular | 2.6.1.16 | CIY_26250 | -
L-glutamate:NAD+ oxidoreductase (deaminating) | H2O + NAD(+) + L-glutamate ⇌ H(+) + NADH(2-) + NH4(+) + 2-oxoglutarate | intracellular | 1.4.1.2, 1.4.1.3, 1.4.1.4 | CIY_14620 or CIY_15170 or CIY_15730 or CIY_29840 | -
L-Alanine:2-oxoglutarate aminotransferase | pyruvate + L-glutamate ⇌ 2-oxoglutarate + L-alanine zwitterion | intracellular | 2.6.1.2 | CIY_29840 | -
L-Glutamine amidohydrolase | H2O + L-glutamine zwitterion ⇌ NH4(+) + L-glutamate | intracellular | 1.4.1.13, 1.4.7.1, 3.5.1.2, 3.5.1.38, 4.3.3.6, 6.3.5.4, 6.3.5.5 | CIY_02620 or CIY_15220 | -
Carbon-dioxide:ammonia ligase (ADP-forming,carbamate-phosphorylating) | 3 H(+) + carbamoyl phosphate(2-) + 2 ADP + phosphate ⇌ CO(2) + NH4(+) + H2O + 2 ATP | intracellular | 6.3.4.16 | CIY_26230 | -
L-Citrulline:L-aspartate ligase (AMP-forming) | H(+) + diphosphate(3-) + AMP + (N(omega)-L-arginino)succinate(1-) ⇌ L-citrulline zwitterion + ATP + L-aspartate(1-) | intracellular | 6.3.4.5 | CIY_21890 | -
2-(Nomega-L-arginino)succinate arginine-lyase (fumarate-forming) | L-argininium(1+) + fumarate(2-) ⇌ (N(omega)-L-arginino)succinate(1-) | intracellular | 4.3.2.1 | CIY_16700 | -

Genes: CIY_14600, CIY_14610, CIY_19900, CIY_22920, CIY_22930, CIY_08600, CIY_08620, CIY_15180, CIY_04320, CIY_15170, CIY_15730, CIY_31600, CIY_04250, CIY_29840, CIY_21890, CIY_16700, CIY_14620, CIY_02620, CIY_15220, CIY_26250, CIY_26230